# Lipopolysaccharide biosynthesis - Burkholderia thailandensis E444
KEGG pathway btj00540
Organism: Burkholderia thailandensis E444 (Prokaryotes > Bacteria > Betaproteobacteria > Burkholderia)
The steps and any description are KEGG's general ones. This genome's genes are matched to them by orthology.
Class: Metabolism > Glycan biosynthesis and metabolism

Lipopolysaccharide (LPS) is the major component of the outer membrane of Gram-negative bacteria consisting of three domains: a hydrophobic anchor called lipid A, a non-repeating core oligosaccharide (OS) and a repetitive glycan polymer called O-antigen or O-polysaccharide (O-PS). The enzymes for the biosynthesis of lipid A are well conserved among Gram-negative bacterial species. The core OS connecting lipid A with O-antigen is divided into inner and outer parts. Five core types, K-12 and R1-R4, are identified in Escherichia coli, with the common inner part composed of Kdo (ketodeoxyoctulosonic acid) and Hep (heptose) residues and the outer part made of various sugar residues. O-antigen is the most variable part used for serotyping of pathogenic Escherichia coli, where about 170 types are known. All three domains are involved in toxicity, pathogenicity, antimicrobial resistance and other activities.

## KDO2-lipid A biosynthesis, Raetz pathway, LpxL-LpxM type (module M00060, partly present)
(1) UDP-N-acetyl-alpha-D-glucosamine => UDP-3-O-(3-hydroxytetradecanoyl)-N-acetylglucosamine. (3R)-3-Hydroxytetradecanoyl-[acyl-carrier protein] + UDP-N-acetyl-alpha-D-glucosamine <=> Acyl-carrier protein + UDP-3-O-(3-hydroxytetradecanoyl)-N-acetylglucosamine (R04567, EC 2.3.1.129). Catalysed by UDP-N-acetylglucosamine acyltransferase: lpxA (BTJ_484).
(2) UDP-3-O-(3-hydroxytetradecanoyl)-N-acetylglucosamine => UDP-3-O-(3-hydroxytetradecanoyl)-D-glucosamine. UDP-3-O-(3-hydroxytetradecanoyl)-N-acetylglucosamine + H2O <=> UDP-3-O-(3-hydroxytetradecanoyl)-D-glucosamine + Acetate (R04587, EC 3.5.1.108). Catalysed by UDP-3-O-[3-hydroxymyristoyl] N-acetylglucosamine deacetylase: BTJ_3103, lpxC (BTJ_2892).
(3) UDP-3-O-(3-hydroxytetradecanoyl)-D-glucosamine => UDP-2,3-bis(3-hydroxytetradecanoyl)glucosamine. UDP-3-O-(3-hydroxytetradecanoyl)-D-glucosamine + (3R)-3-Hydroxytetradecanoyl-[acyl-carrier protein] <=> UDP-2,3-bis(3-hydroxytetradecanoyl)glucosamine + Acyl-carrier protein (R04550, EC 2.3.1.191). Catalysed by UDP-3-O-[3-hydroxymyristoyl] glucosamine N-acyltransferase: lpxD (BTJ_482).
(4) UDP-2,3-bis(3-hydroxytetradecanoyl)glucosamine => Lipid X. UDP-2,3-bis(3-hydroxytetradecanoyl)glucosamine + H2O <=> UMP + Lipid X (R04549, EC 3.6.1.54). Catalysed by UDP-2,3-diacylglucosamine hydrolase: lpxH (BTJ_381).
(5) UDP-2,3-bis(3-hydroxytetradecanoyl)glucosamine + Lipid X => Lipid A disaccharide. UDP-2,3-bis(3-hydroxytetradecanoyl)glucosamine + Lipid X <=> UDP + Lipid A disaccharide (R04606, EC 2.4.1.182). Catalysed by lipid-A-disaccharide synthase: lpxB (BTJ_485).
(6) Lipid A disaccharide => 2,3,2'3'-Tetrakis(3-hydroxytetradecanoyl)-D-glucosaminyl-1,6-beta-D-glucosamine 1,4'-bisphosphate. ATP + Lipid A disaccharide <=> ADP + 2,3,2'3'-Tetrakis(3-hydroxytetradecanoyl)-D-glucosaminyl-1,6-beta-D-glucosamine 1,4'-bisphosphate (R04657, EC 2.7.1.130). Catalysed by tetraacyldisaccharide 4'-kinase: lpxK (BTJ_1681).
(7) 2,3,2'3'-Tetrakis(3-hydroxytetradecanoyl)-D-glucosaminyl-1,6-beta-D-glucosamine 1,4'-bisphosphate => 3-Deoxy-D-manno-octulosonyl-lipid IV(A). 2,3,2'3'-Tetrakis(3-hydroxytetradecanoyl)-D-glucosaminyl-1,6-beta-D-glucosamine 1,4'-bisphosphate + CMP-3-deoxy-D-manno-octulosonate <=> 3-Deoxy-D-manno-octulosonyl-lipid IV(A) + CMP (R04658, EC 2.4.99.12). Catalysed by 3-deoxy-D-manno-octulosonic-acid transferase: BTJ_3235.
(8) 3-Deoxy-D-manno-octulosonyl-lipid IV(A) => KDO2-lipid IVA. 3-Deoxy-D-manno-octulosonyl-lipid IV(A) + CMP-3-deoxy-D-manno-octulosonate <=> KDO2-lipid IVA + CMP (R05074, EC 2.4.99.13). Catalysed by 3-deoxy-D-manno-octulosonic-acid transferase: BTJ_3235.
(9) KDO2-lipid IVA => Lauroyl-KDO2-lipid IV(A). Dodecanoyl-[acyl-carrier protein] + KDO2-lipid IVA <=> Lauroyl-KDO2-lipid IV(A) + Acyl-carrier protein (R05146, EC 2.3.1.241). Catalysed by Kdo2-lipid IVA lauroyltransferase/acyltransferase: BTJ_2287.
(10) Lauroyl-KDO2-lipid IV(A) => KDO2-lipid A. Reaction R05075. No gene is listed for this step.

## Further reactions
- Lipid IVB => Deacyl-lipid IVB. Lipid IVB + H2O <=> Deacyl-lipid IVB + (R)-3-Hydroxymyristic acid (R12198, EC 3.1.1.-). Catalysed by lipid A 3-O-deacylase: BTJ_2007.
- 2,3,2'3'-Tetrakis(3-hydroxytetradecanoyl)-D-glucosaminyl-1,6-beta-D-glucosamine 1,4'-bisphosphate => Deacyl-lipid IVA. 2,3,2'3'-Tetrakis(3-hydroxytetradecanoyl)-D-glucosaminyl-1,6-beta-D-glucosamine 1,4'-bisphosphate + H2O <=> Deacyl-lipid IVA + (R)-3-Hydroxymyristic acid (R12199, EC 3.1.1.-). Catalysed by lipid A 3-O-deacylase: BTJ_2007.
- D-Arabinose 5-phosphate => 3-Deoxy-D-manno-octulosonate 8-phosphate. 3-Deoxy-D-manno-octulosonate 8-phosphate + Orthophosphate <=> Phosphoenolpyruvate + D-Arabinose 5-phosphate + H2O (R03254, EC 2.5.1.55). Catalysed by 2-dehydro-3-deoxyphosphooctonate aldolase (KDO 8-P synthase): kdsA (BTJ_298), kdsA (BTJ_3121).
- 3-Deoxy-D-manno-octulosonate 8-phosphate => 3-Deoxy-D-manno-octulosonate. 3-Deoxy-D-manno-octulosonate 8-phosphate + H2O <=> 3-Deoxy-D-manno-octulosonate + Orthophosphate (R03350, EC 3.1.3.45). Catalysed by 3-deoxy-D-manno-octulosonate 8-phosphate phosphatase (KDO 8-P phosphatase): BTJ_3122, BTJ_1975.
- 3-Deoxy-D-manno-octulosonate => CMP-3-deoxy-D-manno-octulosonate. CTP + 3-Deoxy-D-manno-octulosonate <=> Diphosphate + CMP-3-deoxy-D-manno-octulosonate (R03351, EC 2.7.7.38). Catalysed by 3-deoxy-manno-octulosonate cytidylyltransferase (CMP-KDO synthetase): kdsB (BTJ_1683).
- Sedoheptulose 7-phosphate <=> D-glycero-beta-D-manno-Heptose 7-phosphate (R05645, EC 5.3.1.28). Catalysed by D-sedoheptulose 7-phosphate isomerase: gmhA (BTJ_2608).
- D-glycero-beta-D-manno-Heptose 7-phosphate => D-glycero-beta-D-manno-Heptose 1,7-bisphosphate. ATP + D-glycero-beta-D-manno-Heptose 7-phosphate <=> ADP + D-glycero-beta-D-manno-Heptose 1,7-bisphosphate (R05646, EC 2.7.1.167). Catalysed by D-glycero-beta-D-manno-heptose-7-phosphate kinase: rfaE (BTJ_39).
- D-glycero-beta-D-manno-Heptose 1,7-bisphosphate => D-glycero-beta-D-manno-Heptose 1-phosphate. D-glycero-beta-D-manno-Heptose 1,7-bisphosphate + H2O <=> D-glycero-beta-D-manno-Heptose 1-phosphate + Orthophosphate (R05647, EC 3.1.3.82). Catalysed by D-glycero-D-manno-heptose 1,7-bisphosphate phosphatase: BTJ_1881.
- D-glycero-beta-D-manno-Heptose 1-phosphate => ADP-D-glycero-beta-D-manno-heptose. ATP + D-glycero-beta-D-manno-Heptose 1-phosphate <=> Diphosphate + ADP-D-glycero-beta-D-manno-heptose (R05644, EC 2.7.7.70). Catalysed by D-glycero-beta-D-manno-heptose 1-phosphate adenylyltransferase: rfaE (BTJ_2097).
- ADP-D-glycero-beta-D-manno-heptose <=> ADP-L-glycero-beta-D-manno-heptose (R05176, EC 5.1.3.20). Catalysed by ADP-L-glycero-D-manno-heptose 6-epimerase: rfaD (BTJ_40).
- Sedoheptulose 7-phosphate <=> D-glycero-alpha-D-manno-Heptose 7-phosphate (R09769, EC 5.3.1.28). Catalysed by D-sedoheptulose 7-phosphate isomerase: gmhA.
- D-glycero-alpha-D-manno-Heptose 1,7-bisphosphate => D-glycero-alpha-D-manno-Heptose 1-phosphate. D-glycero-alpha-D-manno-Heptose 1,7-bisphosphate + H2O <=> D-glycero-alpha-D-manno-Heptose 1-phosphate + Orthophosphate (R09771, EC 3.1.3.83). Catalysed by D-glycero-D-manno-heptose 1,7-bisphosphate phosphatase: BTJ_1881.
- Octadecanoyl-[acyl-carrier protein] + H. pylori KDO2-lipid IVA <=> Stearoyl-KDO2-lipid IVA + Acyl-carrier protein (R12193, EC 2.3.1.-). Catalysed by Kdo2-lipid IVA lauroyltransferase/acyltransferase: BTJ_2287.
- D-Arabinose 5-phosphate <=> D-Ribulose 5-phosphate (R01530, EC 5.3.1.13). Catalysed by arabinose-5-phosphate isomerase: BTJ_3123, BTJ_1974.
- 3-Deoxy-D-manno-octulosonyl-lipid IV(A) + CMP-3-deoxy-D-manno-octulosonate <=> Di[3-deoxy-D-manno-octulosonyl]-lipid IV(A) + CMP (R06285, EC 2.4.99.13). Catalysed by 3-deoxy-D-manno-octulosonic-acid transferase: BTJ_3235.

## Other genes on the map
- rfaC (BTJ_3338): lipopolysaccharide heptosyltransferase I [K02841; EC 2.4.99.23]
- rfaC (BTJ_3233): lipopolysaccharide heptosyltransferase I [K02841; EC 2.4.99.23]
- rfaF (BTJ_1768): lipopolysaccharide heptosyltransferase II [K02843; EC 2.4.99.24]
- rfaQ (BTJ_1421): putative lipopolysaccharide heptosyltransferase III [K02849; EC 2.4.99.25]
